Retinol metabolism in Klebsiella pneumoniae subsp. pneumoniae (strain ATCC 700721 / MGH 78578)
Subsystem of Path2Models BMID000000140525, a genome-scale metabolic model of Klebsiella pneumoniae subsp. pneumoniae (strain ATCC 700721 / MGH 78578). It holds 2 reactions and 5 genes.
The model assigns no subsystems; reactions are grouped by the KEGG pathway of their KEGG reaction, so a group may be only a fragment of its pathway. Arrows are two-way because the pipeline did not curate directions.

- H(+) + NADH(2-) + retinal ⇌ all-trans-retinol + NAD(+) in the intracellular. retinol:NAD+ oxidoreductase (EC 1.1.1.1, 1.1.1.105), encoded by KPN_01853 or KPN_01952 or KPN_04206 or KPN_pKPN5p08231 or KPN_pKPN5p08257.
- H(+) + retinal + NADPH ⇌ all-trans-retinol + NADP(+) in the intracellular. retinol: NADP+ oxidoreductase (EC 1.1.1.-, 1.1.1.105, 1.1.1.300), encoded by KPN_01853 or KPN_01952 or KPN_04206 or KPN_pKPN5p08231 or KPN_pKPN5p08257.

Genes: KPN_01853, KPN_01952, KPN_04206, KPN_pKPN5p08231, KPN_pKPN5p08257